Pyrimidine metabolism in Ruminococcus flavefaciens
Subsystem of 1265.0 (lanl/friendlyNets), a genome-scale metabolic model of Ruminococcus flavefaciens. It holds 53 reactions and 47 genes.
The model file names no subsystems; reactions are grouped by the subsystem or pathway that their identifiers have in BiGG, VMH, KEGG or MetaCyc, so a group may be only a fragment of its pathway.

- ATP + CMP + H+ <-> ADP + CDP in the cytosol. ATP:CMP phosphotransferase (EC 2.7.4.14, 2.7.4.25), encoded by MCM1229007.1 or MCM1236556.1 or MCM1228561.1 or MCM1229252.1 or MCM1230788.1.
- CDP + trdrd -> H2O + dCDP + trdox in the cytosol. 2'-Deoxycytidine diphosphate:oxidized-thioredoxin 2'-oxidoreductase (EC 1.17.4.1), no gene assigned.
- dCMP + ATP + H+ <-> dCDP + ADP in the cytosol. ATP:dCMP phosphotransferase (EC 2.7.4.14, 2.7.4.25), encoded by MCM1229007.1 or MCM1236556.1 or MCM1228561.1 or MCM1229252.1 or MCM1230788.1.
- dCTP + Cytidine <-> CMP + H+ + dCDP in the cytosol. dCTP:cytidine 5'-phosphotransferase (EC 2.7.1.48), encoded by MCM1229391.1.
- Uridine + dCTP <-> H+ + UMP + dCDP in the cytosol. dCTP:uridine 5'-phosphotransferase (EC 2.7.1.48), encoded by MCM1229391.1.
- dATP + Uridine <-> dADP + H+ + UMP in the cytosol. dATP:uridine 5'-phosphotransferase (EC 2.7.1.48), encoded by MCM1229391.1.
- H2O + UMP -> Phosphate + Uridine in the cytosol. Uridine 5'-monophosphate phosphohydrolase (EC 3.1.3.5), encoded by MCM1233429.1.
- Uridine + TTP -> H+ + UMP + dTDP in the cytosol. dTTP:uridine 5'-phosphotransferase (EC 2.7.1.48), encoded by MCM1229391.1.
- dGTP + Uridine <-> H+ + UMP + dGDP in the cytosol. dGTP:uridine 5'-phosphotransferase (EC 2.7.1.48), encoded by MCM1229391.1.
- ATP + H+ + UMP <-> ADP + UDP in the cytosol. ATP:UMP phosphotransferase (EC 2.7.4.14, 2.7.4.22, 2.7.4.4), encoded by MCM1229986.1.
- Uridine + dUTP <-> H+ + UMP + dUDP in the cytosol. dUTP:uridine 5'-phosphotransferase (EC 2.7.1.48), encoded by MCM1229391.1.
- dUTP + Cytidine <-> dUDP + CMP + H+ in the cytosol. dUTP:cytidine 5'-phosphotransferase (EC 2.7.1.48), encoded by MCM1229391.1.
- ATP + H+ + dUMP <-> ADP + dUDP in the cytosol. ATP:dUMP phosphotransferase (EC 2.7.4.4, 2.7.4.9), encoded by MCM1230499.1 or MCM1230521.1 or MCM1230757.1.
- dGTP + Cytidine <-> CMP + H+ + dGDP in the cytosol. dGTP:cytidine 5'-phosphotransferase (EC 2.7.1.48), encoded by MCM1229391.1.
- ATP + H+ + dTMP <-> ADP + dTDP in the cytosol. ATP:dTMP phosphotransferase (EC 2.7.4.12, 2.7.4.13, 2.7.4.9), encoded by MCM1230499.1 or MCM1230521.1 or MCM1230757.1.
- ATP + dTDP -> ADP + TTP in the cytosol. ATP:dTDP phosphotransferase (EC 2.7.4.6), no gene assigned.
- TTP + Cytidine -> CMP + H+ + dTDP in the cytosol. dTTP:cytidine 5'-phosphotransferase (EC 2.7.1.48), encoded by MCM1229391.1.
- UTP + Uridine -> UDP + H+ + UMP in the cytosol. UTP:uridine 5'-phosphotransferase (EC 2.7.1.48), encoded by MCM1229391.1.
- Phosphate + Uridine <-> Uracil + Ribose 1-phosphate in the cytosol. Uridine:phosphate alpha-D-ribosyltransferase (EC 2.4.2.2, 2.4.2.3), encoded by MCM1230332.1 or MCM1234970.1 or MCM1236798.1.
- Uracil + PRPP -> PPi + H+ + UMP in the cytosol. UMP:diphosphate phospho-alpha-D-ribosyltransferase (EC 2.4.2.9), encoded by MCM1231301.1 or MCM1229234.1.
- Phosphate + Deoxyuridine <-> Uracil + deoxyribose-1-phosphate in the cytosol. deoxyuridine:orthophosphate 2-deoxy-D-ribosyltransferase (EC 2.4.2.1, 2.4.2.23, 2.4.2.3), encoded by MCM1230332.1 or MCM1234970.1 or MCM1236798.1 or MCM1228608.1.
- Thymidine + Phosphate <-> Thymine + deoxyribose-1-phosphate in the cytosol. thymidine:phosphate deoxy-alpha-D-ribosyltransferase (EC 2.4.2.2, 2.4.2.4), encoded by MCM1230332.1 or MCM1234970.1 or MCM1236798.1.
- Phosphate + Cytidine <-> Cytosine + Ribose 1-phosphate in the cytosol. Cytidine:orthophosphate alpha-D-ribosyltransferase (EC 2.4.2.2), encoded by MCM1230332.1 or MCM1234970.1 or MCM1236798.1.
- dATP + Cytidine <-> CMP + H+ + dADP in the cytosol. dATP:cytidine 5'-phosphotransferase (EC 2.7.1.48), encoded by MCM1229391.1.
- NADPH + H+ + trdox -> NADP + trdrd in the cytosol. NADPH:oxidized-thioredoxin oxidoreductase (EC 1.6.4.5, 1.8.1.9), no gene assigned.
- trdrd + CTP -> trdox + H2O + dCTP in the cytosol. 2'-Deoxyuridine 5'-triphosphate:oxydized-thioredoxin 2'-oxidoreductase (EC 1.17.4.2), encoded by MCM1232408.1 or MCM1236806.1 or MCM1233616.1 or MCM1232295.1 or MCM1230942.1 or MCM1229196.1.
- H2O + H+ + dCTP -> NH3 + dUTP in the cytosol. dCTP aminohydrolase (EC 3.5.4.13), encoded by MCM1230051.1.
- H2O + dUTP -> PPi + 2 H+ + dUMP in the cytosol. dUTP nucleotidohydrolase (EC 3.6.1.19, 3.6.1.23), encoded by MCM1233048.1 or MCM1232290.1 or MCM1229036.1.
- H2O + dUMP -> Phosphate + Deoxyuridine in the cytosol. 2'-Deoxyuridine 5'-monophosphate phosphohydrolase (EC 3.1.3.5), encoded by MCM1233429.1.
- ATP + Deoxyuridine -> ADP + H+ + dUMP in the cytosol. ATP:deoxyuridine 5'-phosphotransferase (EC 2.7.1.21), no gene assigned.
- 5-10-Methylenetetrahydrofolate + dUMP -> dTMP + Dihydrofolate in the cytosol. 5,10-Methylenetetrahydrofolate:dUMP C-methyltransferase (EC 2.1.1.45), encoded by MCM1230249.1.
- dTMP + H2O -> Phosphate + Thymidine in the cytosol. Thymidylate 5'-phosphohydrolase (EC 3.1.3.35, 3.1.3.5), encoded by MCM1233429.1.
- UTP + trdrd -> H2O + dUTP + trdox in the cytosol. 2'-Deoxyuridine 5'-triphosphate:oxydized-thioredoxin 2'-oxidoreductase (EC 1.17.4.2), encoded by MCM1232408.1 or MCM1236806.1 or MCM1233616.1 or MCM1232295.1 or MCM1230942.1 or MCM1229196.1.
- ATP + CDP -> ADP + CTP in the cytosol. ATP:CDP phosphotransferase (EC 2.7.4.6), no gene assigned.
- H2O + CTP + H+ -> NH3 + UTP in the cytosol. CTP aminohydrolase (EC 3.5.4.13), encoded by MCM1230051.1.
- H2O + UTP -> PPi + 2 H+ + UMP in the cytosol. Uridine triphosphate pyrophosphohydrolase (EC 3.6.1.19, 3.6.1.8), encoded by MCM1228923.1.
- H2O + ATP + L-Glutamine + UTP -> ADP + Phosphate + L-Glutamate + CTP + 2 H+ in the cytosol. UTP:L-glutamine amido-ligase (ADP-forming) (EC 6.3.4.2), encoded by MCM1229255.1.
- H2O + CTP -> PPi + CMP + 2 H+ in the cytosol. CTP diphosphohydrolase (diphosphate-forming) (EC 3.6.1.-, 3.6.1.65, 3.6.1.8), encoded by MCM1228923.1.
- ATP + NH3 + UTP -> ADP + Phosphate + CTP + 2 H+ in the cytosol. UTP:ammonia ligase(ADP-forming) (EC 6.3.4.2), encoded by MCM1229255.1.
- H2O + dCMP -> Deoxycytidine + Phosphate in the cytosol. 2'-Deoxycytidine 5'-monophosphate phosphohydrolase (EC 3.1.3.-, 3.1.3.5), encoded by MCM1233429.1.
- H2O + H+ + Deoxycytidine -> Deoxyuridine + NH3 in the cytosol. Deoxycytidine aminohydrolase (EC 3.5.4.14, 3.5.4.5), encoded by MCM1229767.1 or MCM1234971.1.
- H2O + H+ + dCMP -> dUMP + NH3 in the cytosol. dCMP aminohydrolase (EC 3.5.4.12), encoded by MCM1233049.1 or MCM1231038.1 or MCM1230234.1 or MCM1230931.1.
- S-Dihydroorotate + H2O <-> N-Carbamoyl-L-aspartate + H+ in the cytosol. (S)-Dihydroorotate amidohydrolase (EC 3.5.2.3), encoded by MCM1231620.1.
- H2O + CMP -> Phosphate + Cytidine in the cytosol. Cytidine-5'-monophosphate phosphohydrolase (EC 3.1.3.5, 3.1.3.91), encoded by MCM1233429.1.
- H2O + H+ + Cytidine -> NH3 + Uridine in the cytosol. Cytidine aminohydrolase (EC 3.5.4.5), encoded by MCM1229767.1 or MCM1234971.1.
- UppppU + H2O -> UTP + H+ + UMP in the cytosol. P1,P4-bis(5'-uridyl)-tetraphosphate uridylohydrolase (EC 3.6.1.17), encoded by MCM1235780.1 or MCM1237477.1.
- H2O + 2 ATP + L-Glutamine + H2CO3 -> 2 ADP + Phosphate + L-Glutamate + 2 H+ + Carbamoylphosphate in the cytosol. hydrogen-carbonate:L-glutamine amido-ligase (ADP-forming, carbamate-phosphorylating) (EC 6.3.5.5), encoded by (MCM1228607.1 or MCM1231623.1) and MCM1231622.1.
- L-Aspartate + Carbamoylphosphate -> Phosphate + H+ + N-Carbamoyl-L-aspartate in the cytosol. Carbamoyl-phosphate:L-aspartate carbamoyltransferase (EC 2.1.3.2), encoded by MCM1229210.1.
- NAD + S-Dihydroorotate <-> NADH + H+ + Orotate in the cytosol. (S)-dihydroorotate:NAD+ oxidoreductase (EC 1.3.1.14, 1.3.3.2), encoded by MCM1229589.1 or MCM1229590.1.
- Orotate + PRPP -> PPi + H+ + Orotidylic acid in the cytosol. Orotidine-5'-phosphate:diphosphate phospho-alpha-D-ribosyl-transferase (EC 2.4.2.10), encoded by MCM1231050.1.
- Orotidylic acid + H+ -> UMP + CO2 in the cytosol. orotidine-5'-phosphate carboxy-lyase (UMP-forming) (EC 4.1.1.23), encoded by MCM1231621.1.
- H2O + CMP -> ribose-5-phosphate + Cytosine in the cytosol. Cytidine-5'-monophosphate phosphoribohydrolase (EC 3.2.2.10), no gene assigned.
- ATP + UDP -> ADP + UTP in the cytosol. ATP:UDP phosphotransferase (EC 2.7.4.6), no gene assigned.

Genes: MCM1229007.1, MCM1236556.1, MCM1228561.1, MCM1229252.1, MCM1230788.1, MCM1229391.1, MCM1233429.1, MCM1232408.1, MCM1236806.1, MCM1233616.1, MCM1232295.1, MCM1230942.1, MCM1229196.1, MCM1231621.1, MCM1233049.1, MCM1231038.1, MCM1230234.1, MCM1230931.1, MCM1231050.1, MCM1231620.1, MCM1228923.1, MCM1230332.1, MCM1234970.1, MCM1236798.1, MCM1231301.1, MCM1229234.1, MCM1229255.1, MCM1229210.1, MCM1235780.1, MCM1237477.1, MCM1230051.1, MCM1228607.1, MCM1231623.1, MCM1231622.1, MCM1229589.1, MCM1229590.1, MCM1230499.1, MCM1230521.1, MCM1230757.1, MCM1229767.1, MCM1234971.1, MCM1229986.1, MCM1228608.1, MCM1233048.1, MCM1232290.1, MCM1229036.1, MCM1230249.1